One subsystem of ModelinRefCondition_hpyr (SystemsBioinformatics/cbmpy), a genome-scale metabolic model of an organism or community that the file does not name: 7 reactions.
The model file names no subsystems; reactions are grouped by the subsystem or pathway that their identifiers have in BiGG, VMH, KEGG or MetaCyc, so a group may be only a fragment of its pathway.

reaction | equation | compartment | EC | gene rule | PMID
1,4-dihydroxy-2-naphthoate phytyltransferase | 2 Oxidized ferredoxin + Phytyl diphosphate + 1,4-Dihydroxy-2-naphthoate => H+ + CO2 + Diphosphate + 2 Reduced ferredoxin + Demethylphylloquinone | cytosol | - | - | -
homogenitisate phytyltransferase | H+ + Homogentisate + Phytyl diphosphate => CO2 + Diphosphate + 2-Methyl-6-phytylquinol | cytosol | 2.5.1.115 | - | -
tocopherol cyclase (d) | 2-Methyl-6-phytylquinol => delta-Tocopherol | cytosol | 5.5.1.24 | - | -
tocopherol O-methyltransferase(2) | S-Adenosyl-L-methionine + delta-Tocopherol <=> H+ + S-Adenosyl-L-homocysteine + beta-Tocopherol | cytosol | 2.1.1.95 | - | -
2-methyl-6-phytylbenzoquinone methyltransferase | S-Adenosyl-L-methionine + 2-Methyl-6-phytylquinol <=> H+ + S-Adenosyl-L-homocysteine + 2,3-Dimethyl-5-phytylquinol | cytosol | 2.1.1.295 | - | -
tocopherol cyclase (g) | 2,3-Dimethyl-5-phytylquinol <=> gamma-Tocopherol | cytosol | 5.5.1.24 | - | -
tocopherol O-methyltransferase | S-Adenosyl-L-methionine + gamma-Tocopherol <=> H+ + S-Adenosyl-L-homocysteine + alpha-Tocopherol | cytosol | 2.1.1.95 | - | -

Subsystem: Ubiquinone and other pterpenoids biosynthesis